One subsystem of blankName (saracardoso/Metabolic_Models), a genome-scale metabolic model of Homo sapiens: 32 reactions and 31 genes.

- 2 chitin-component + H2O => chitobiose in the extracellular. MAR03986, encoded by CHIT1 or CHIA. PMID 17267599. Closed in the default model.
- chitobiose + H2O => 2 N-acetylglucosamine in the lysosome. MAR03988 (EC 3.2.1.52), encoded by HEXB or HEXD or HEXA. PMID 10481922, 2423070, 6219664, 758959.
- H+ + UDP-glucuronate => CO2 + UDP-xylose in the endoplasmic reticulum. MAR04124 (EC 4.1.1.35), encoded by UXS1. PMID 11877387.
- ATP + glucosamine => ADP + glucosamine-6-phosphate + H+ in the cytosol. MAR04494 (EC 2.7.1.1), encoded by GCK or HKDC1 or HK1 or HK2 or HK3. PMID 16906315, 7061426, 7150652, 8717435. Closed in the default model.
- glucosamine-6-phosphate + H2O => fructose-6-phosphate + H+ + NH3 in the cytosol. MAR04299 (EC 3.5.99.6), encoded by GNPDA1 or GNPDA2. PMID 10481053, 12965206, 14484386, 7577655.
- fructose-6-phosphate + glutamine => glucosamine-6-phosphate + glutamate in the cytosol. MAR04300 (EC 2.6.1.16), encoded by GFPT2 or GFPT1. PMID 10806197, 1247594. Closed in the default model.
- acetyl-CoA + glucosamine-6-phosphate => CoA + H+ + N-acetylglucosamine-6-phosphate in the cytosol. MAR04628 (EC 2.3.1.4), encoded by GNPNAT1. PMID 10777580, 13428743, 2390284. Closed in the default model.
- H2O + N-acetylglucosamine-6-phosphate => acetate + glucosamine-6-phosphate in the cytosol. MAR04629 (EC 3.5.1.25), encoded by AMDHD2 or CEMP1.
- N-acetylglucosamine-6-phosphate => N-acetylglucosamine-1-phosphate in the cytosol. MAR04631 (EC 5.4.2.3), encoded by PGM3. PMID 11004509, 1149741.
- H+ + N-acetylglucosamine-1-phosphate + UTP => PPi + UDP-N-acetylglucosamine in the cytosol. MAR04158 (EC 2.7.7.23), encoded by UAP1 or UAP1L1. PMID 6303311.
- UDP-N-acetyl-D-galactosamine <=> UDP-N-acetylglucosamine in the cytosol. MAR04159 (EC 5.1.3.7), encoded by GALE. PMID 11841944, 2820646, 656081.
- H2O + UDP-N-acetylglucosamine => H+ + N-acetyl-D-mannosamine + UDP in the cytosol. MAR04526 (EC 5.1.3.14), encoded by GNE. PMID 10431835, 15748884, 3740419, 4337336, 5063602, 5417402, 9305887, 9305888. Closed in the default model.
- N-acetyl-D-mannosamine <=> N-acetylglucosamine in the cytosol. MAR04527 (EC 5.1.3.8), encoded by RENBP. PMID 10502668, 11098137, 3977862, 3995085, 6303311, 9990133.
- ATP + N-acetylglucosamine => ADP + H+ + N-acetylglucosamine-6-phosphate in the cytosol. MAR04524 (EC 2.7.1.59), encoded by NAGK. PMID 10824116, 9523722.
- ATP + N-acetyl-D-mannosamine => ADP + H+ + N-acetylmannosamine-6-phosphate in the cytosol. MAR04528 (EC 2.7.1.60), encoded by GNE. PMID 10431835, 6303311.
- H2O + N-acetylmannosamine-6-phosphate + PEP => N-acetylneuraminate-9-phosphate + Pi in the cytosol. MAR04529 (EC 2.5.1.56, 2.5.1.57), encoded by NANS. PMID 10749855, 11886839, 3977862, 6093772.
- H2O + N-acetylneuraminate-9-phosphate => N-acetylneuraminate + Pi in the cytosol. MAR04530 (EC 3.1.3.29), encoded by NANP. PMID 16237198, 6093772, 6651781.
- H+ + N-acetylneuraminate + NADH + O2 => H2O + NAD+ + neungc in the cytosol. MAR04531 (EC 1.14.18.2), no gene assigned. PMID 11522391, 12192086.
- CMP-neuNGc + PPi <=> CTP + neungc in the cytosol. MAR04532 (EC 2.7.7.43), encoded by CMAS. PMID 1577759, 422125, 4288894, 4803836, 9689047.
- CTP + N-acetylneuraminate => CMP-N-acetylneuraminate + PPi in the cytosol. MAR08377 (EC 2.7.7.43), encoded by CMAS.
- N-acetyl-D-mannosamine + pyruvate <=> N-acetylneuraminate in the cytosol. MAR08373, encoded by NPL.
- H2O + UDP-N-acetylglucosamine => H+ + N-acetyl-D-mannosamine + UDP in the endoplasmic reticulum. MAR04525 (EC 5.1.3.14), encoded by GNE. PMID 10431835, 15748884, 3740419, 4337336, 5063602, 5417402, 9305887, 9305888. Closed in the default model.
- CMP-neuNGc + H2O + NAD+ => CMP-N-acetylneuraminate + H+ + NADH + O2 in the cytosol. MAR04533 (EC 1.14.18.2), no gene assigned. PMID 11211935, 2249689, 8112313. Closed in the default model.
- CMP-neuNGc + H2O + NADP+ => CMP-N-acetylneuraminate + H+ + NADPH + O2 in the cytosol. MAR04534 (EC 1.14.18.2), no gene assigned. PMID 10052592, 1964451, 2249689.
- CMP-N-acetylneuraminate + PPi <=> CTP + N-acetylneuraminate in the nucleus. MAR04536 (EC 2.7.7.43), encoded by CMAS. PMID 6084482, 9689047.
- ATP + N-acetylgalactosamine => ADP + H+ + N-acetylgalactosamine-1-phosphate in the cytosol. MAR08366, no gene assigned.
- H+ + N-acetylgalactosamine-1-phosphate + UTP => PPi + UDP-N-acetyl-D-galactosamine in the cytosol. MAR08368, no gene assigned.
- ITP + N-acetylgalactosamine => H+ + IDP + N-acetylgalactosamine-1-phosphate in the cytosol. MAR08367, no gene assigned. Closed in the default model.
- H2O + mannose-6-phosphate + PEP => 3-deoxy-D-glycero-D-galacto-2-nonulosonic acid-9-phosphate + Pi in the cytosol. MAR08371, encoded by NANS.
- 3-deoxy-D-glycero-D-galacto-2-nonulosonic acid-9-phosphate + H2O => 3-deoxy-D-glycero-D-galacto-2-nonulosonic acid + Pi in the cytosol. MAR08372, no gene assigned.
- chitin-component + H2O => N-acetylglucosamine in the cytosol. MAR08375 (EC 3.2.1.14), encoded by MANSC1 or CHI3L1 or CHIT1 or CHIA. Closed in the default model.
- chitin-component + H2O => N-acetylglucosamine in the extracellular. MAR08376 (EC 3.2.1.14), encoded by CHIA. Closed in the default model.

Genes: CHIT1, CHIA, HEXB, HEXD, HEXA, UXS1, UAP1, UAP1L1, GALE, GNPDA1, GNPDA2, GFPT2, GFPT1, GCK, HKDC1, HK1, HK2, HK3, NAGK, GNE, RENBP, NANS, NANP, CMAS, GNPNAT1, AMDHD2, CEMP1, PGM3, NPL, MANSC1, CHI3L1

Subsystem: Amino sugar and nucleotide sugar metabolism